One subsystem of genericHuman2 (SysBioChalmers/LiverCellMetabolismSimulation), a genome-scale metabolic model of Homo sapiens: 44 reactions and 17 genes.

reaction | equation | compartment | EC | gene rule | PMID
HMR_7501 | chondroitin sulfate A (GalNAc4S-GlcA) proteoglycan + H2O → [protein]-L-serine + chondroitin sulfate A (GalNAc4S-GlcA), free chain | compartment l | - | - | -
HMR_7502 | chondroitin sulfate A (GalNAc4S-GlcA), free chain + H2O → chondroitin sulfate A (GalNAc4S-GlcA), degradation product 1 + sulfate | compartment l | 3.1.6.12 | ARSB | -
HMR_7504 | chondroitin sulfate A (GalNAc4S-GlcA), degradation product 1 + H2O → chondroitin sulfate A (GalNAc4S-GlcA), degradation product 2 + N-acetylgalactosamine | compartment l | 3.2.1.52 | HEXB or HEXD or HEXA | -
HMR_7505 | chondroitin sulfate A (GalNAc4S-GlcA), degradation product 2 + H2O → chondroitin sulfate A (GalNAc4S-GlcA), degradation product 3 + glucuronate | compartment l | 3.2.1.31 | KL or GUSB | -
HMR_7506 | chondroitin sulfate A (GalNAc4S-GlcA), degradation product 3 + H2O → chondroitin sulfate A (GalNAc4S-GlcA), degradation product 4 + sulfate | compartment l | 3.1.6.12 | ARSB | -
HMR_7507 | chondroitin sulfate A (GalNAc4S-GlcA), degradation product 4 + H2O → chondroitin sulfate A (GalNAc4S-GlcA), degradation product 5 + N-acetylgalactosamine | compartment l | 3.2.1.35, 3.2.1.52 | HEXB or HYAL2 or HYAL4 or SPAM1 or HYAL1 or HEXD or HYAL3 or HEXA | -
HMR_7508 | chondroitin sulfate A (GalNAc4S-GlcA), degradation product 5 + 4 H2O → D-xylose + 2 galactose + glucuronate + sulfate | compartment l | - | - | -
HMR_7503 | chondroitin sulfate A (GalNAc4S-GlcA), free chain + 2 H2O → chondroitin sulfate A (GalNAc4S-GlcA), degradation product 2 + N-acetylgalactosamine + sulfate | compartment l | 3.2.1.35, 3.2.1.52 | HEXB or HYAL2 or HYAL4 or SPAM1 or HYAL1 or HEXD or HYAL3 or HEXA | -
HMR_7513 | chondroitin sulfate B - dermatan sulfate (IdoA2S-GalNAc4S) proteoglycan + H2O → [protein]-L-serine + chondroitin sulfate B - dermatan sulfate (IdoA2S-GalNAc4S), free chain | compartment l | - | - | -
HMR_7514 | chondroitin sulfate B - dermatan sulfate (IdoA2S-GalNAc4S), free chain + H2O → chondroitin sulfate B - dermatan sulfate (IdoA2S-GalNAc4S), degradation product 1 + sulfate | compartment l | 3.1.6.12 | ARSB | -
HMR_7516 | chondroitin sulfate B - dermatan sulfate (IdoA2S-GalNAc4S), degradation product 1 + H2O → chondroitin sulfate B - dermatan sulfate (IdoA2S-GalNAc4S), degradation product 2 + N-acetylgalactosamine | compartment l | 3.2.1.52 | HEXB or HEXD or HEXA | -
HMR_7517 | chondroitin sulfate B - dermatan sulfate (IdoA2S-GalNAc4S), degradation product 2 + H2O → chondroitin sulfate B - dermatan sulfate (IdoA2S-GalNAc4S), degradation product 3 + sulfate | compartment l | 3.1.6.13 | IDS | -
HMR_7518 | chondroitin sulfate B - dermatan sulfate (IdoA2S-GalNAc4S), degradation product 3 + H2O → chondroitin sulfate A (GalNAc4S-GlcA), degradation product 3 + L-iduronic acid | compartment l | 3.2.1.76 | IDUA | - Closed in the default model.
HMR_7515 | chondroitin sulfate B - dermatan sulfate (IdoA2S-GalNAc4S), free chain + 2 H2O → chondroitin sulfate B - dermatan sulfate (IdoA2S-GalNAc4S), degradation product 2 + N-acetylgalactosamine + sulfate | compartment l | 3.2.1.35, 3.2.1.52 | HEXB or HYAL2 or HYAL4 or SPAM1 or HYAL1 or HEXD or HYAL3 or HEXA | -
HMR_7525 | chondroitin sulfate C (GalNAc6S-GlcA) proteoglycan + H2O → [protein]-L-serine + chondroitin sulfate C (GalNAc6S-GlcA), free chain | compartment l | - | - | -
HMR_7526 | chondroitin sulfate C (GalNAc6S-GlcA), free chain + H2O → chondroitin sulfate C (GalNAc6S-GlcA), degradation product 1 + sulfate | compartment l | 3.1.6.4, 3.2.1.18, 3.2.1.23, 3.4.16.5 | CTSA or GALNS or GLB1 or NEU1 | -
HMR_7528 | chondroitin sulfate C (GalNAc6S-GlcA), degradation product 1 + H2O → chondroitin sulfate C (GalNAc6S-GlcA), degradation product 2 + N-acetylgalactosamine | compartment l | 3.2.1.52 | HEXB or HEXD or HEXA | -
HMR_7529 | chondroitin sulfate C (GalNAc6S-GlcA), degradation product 2 + H2O → chondroitin sulfate C (GalNAc6S-GlcA), degradation product 3 + glucuronate | compartment l | 3.2.1.31 | KL or GUSB | -
HMR_7530 | chondroitin sulfate C (GalNAc6S-GlcA), degradation product 3 + H2O → chondroitin sulfate C (GalNAc6S-GlcA), degradation product 4 + sulfate | compartment l | 3.1.6.4, 3.2.1.18, 3.2.1.23, 3.4.16.5 | CTSA or GALNS or GLB1 or NEU1 | -
HMR_7532 | chondroitin sulfate C (GalNAc6S-GlcA), degradation product 4 + H2O → chondroitin sulfate C (GalNAc6S-GlcA), degradation product 5 + N-acetylgalactosamine | compartment l | 3.2.1.52 | HEXB or HEXD or HEXA | -
HMR_7533 | chondroitin sulfate C (GalNAc6S-GlcA), degradation product 5 + 4 H2O → D-xylose + 2 galactose + glucuronate + sulfate | compartment l | - | - | -
HMR_7531 | chondroitin sulfate C (GalNAc6S-GlcA), degradation product 3 + 2 H2O → chondroitin sulfate C (GalNAc6S-GlcA), degradation product 5 + N-acetylgalactosamine + sulfate | compartment l | 3.2.1.52 | HEXB or HEXD or HEXA | -
HMR_7527 | chondroitin sulfate C (GalNAc6S-GlcA), free chain + 2 H2O → chondroitin sulfate C (GalNAc6S-GlcA), degradation product 2 + N-acetylgalactosamine + sulfate | compartment l | 3.2.1.52 | HEXB or HEXD or HEXA | -
HMR_7541 | chondroitin sulfate D (GlcNAc6S-GlcA2S) proteoglycan + H2O → [protein]-L-serine + chondroitin sulfate D (GlcNAc6S-GlcA2S), free chain | compartment l | - | - | -
HMR_7542 | chondroitin sulfate D (GlcNAc6S-GlcA2S), free chain + H2O → chondroitin sulfate D (GlcNAc6S-GlcA2S), degradation product 1 + sulfate | compartment l | 3.1.6.4, 3.2.1.18, 3.2.1.23, 3.4.16.5 | CTSA or GALNS or GLB1 or NEU1 | -
HMR_7544 | chondroitin sulfate D (GlcNAc6S-GlcA2S), degradation product 1 + H2O → chondroitin sulfate D (GlcNAc6S-GlcA2S), degradation product 2 + N-acetylgalactosamine | compartment l | 3.2.1.52 | HEXB or HEXD or HEXA | -
HMR_7545 | chondroitin sulfate D (GlcNAc6S-GlcA2S), degradation product 2 + H2O → chondroitin sulfate D (GlcNAc6S-GlcA2S), degradation product 3 + sulfate | compartment l | - | - | -
HMR_7546 | chondroitin sulfate D (GlcNAc6S-GlcA2S), degradation product 3 + H2O → chondroitin sulfate D (GlcNAc6S-GlcA2S), degradation product 4 + glucuronate | compartment l | 3.2.1.31 | KL or GUSB | -
HMR_7547 | chondroitin sulfate D (GlcNAc6S-GlcA2S), degradation product 4 + H2O → chondroitin sulfate D (GlcNAc6S-GlcA2S), degradation product 5 + sulfate | compartment l | 3.1.6.4, 3.2.1.18, 3.2.1.23, 3.4.16.5 | CTSA or GALNS or GLB1 or NEU1 | -
HMR_7549 | chondroitin sulfate D (GlcNAc6S-GlcA2S), degradation product 5 + H2O → chondroitin sulfate D (GlcNAc6S-GlcA2S), degradation product 6 + N-acetylgalactosamine | compartment l | 3.2.1.52 | HEXB or HEXD or HEXA | -
HMR_7550 | chondroitin sulfate D (GlcNAc6S-GlcA2S), degradation product 6 + H2O → chondroitin sulfate C (GalNAc6S-GlcA), degradation product 5 + sulfate | compartment l | - | - | -
HMR_7548 | chondroitin sulfate D (GlcNAc6S-GlcA2S), degradation product 4 + 2 H2O → chondroitin sulfate D (GlcNAc6S-GlcA2S), degradation product 6 + N-acetylgalactosamine + sulfate | compartment l | 3.2.1.52 | HEXB or HEXD or HEXA | -
HMR_7543 | chondroitin sulfate D (GlcNAc6S-GlcA2S), free chain + 2 H2O → chondroitin sulfate D (GlcNAc6S-GlcA2S), degradation product 2 + N-acetylgalactosamine + sulfate | compartment l | 3.2.1.52 | HEXB or HEXD or HEXA | -
HMR_7557 | chondroitin sulfate E (GalNAc4,6diS-GlcA) proteoglycan + H2O → [protein]-L-serine + chondroitin sulfate E (GalNAc4,6diS-GlcA), free chain | compartment l | - | - | -
HMR_7558 | chondroitin sulfate E (GalNAc4,6diS-GlcA), free chain + H2O → chondroitin sulfate E (GalNAc4,6diS-GlcA), degradation product 1 + sulfate | compartment l | 3.1.6.12 | ARSB | -
HMR_7560 | chondroitin sulfate E (GalNAc4,6diS-GlcA), degradation product 1 + H2O → chondroitin sulfate E (GalNAc4,6diS-GlcA), degradation product 2 + sulfate | compartment l | 3.1.6.4, 3.2.1.18, 3.2.1.23, 3.4.16.5 | CTSA or GALNS or GLB1 or NEU1 | -
HMR_7561 | chondroitin sulfate E (GalNAc4,6diS-GlcA), degradation product 2 + H2O → chondroitin sulfate E (GalNAc4,6diS-GlcA), degradation product 3 + N-acetylgalactosamine | compartment l | 3.2.1.52 | HEXB or HEXD or HEXA | -
HMR_7562 | chondroitin sulfate E (GalNAc4,6diS-GlcA), degradation product 3 + H2O → chondroitin sulfate E (GalNAc4,6diS-GlcA), degradation product 4 + glucuronate | compartment l | 3.2.1.31 | KL or GUSB | -
HMR_7563 | chondroitin sulfate E (GalNAc4,6diS-GlcA), degradation product 4 + 3 H2O → chondroitin sulfate E (GalNAc4,6diS-GlcA), degradation product 7 + N-acetylgalactosamine + 2 sulfate | compartment l | 3.2.1.52 | HEXB or HEXD or HEXA | -
HMR_7567 | chondroitin sulfate E (GalNAc4,6diS-GlcA), degradation product 7 + 5 H2O → D-xylose + 2 galactose + glucuronate + 2 sulfate | compartment l | - | - | -
HMR_7564 | chondroitin sulfate E (GalNAc4,6diS-GlcA), degradation product 4 + H2O → chondroitin sulfate E (GalNAc4,6diS-GlcA), degradation product 5 + sulfate | compartment l | 3.1.6.12 | ARSB | -
HMR_7565 | chondroitin sulfate E (GalNAc4,6diS-GlcA), degradation product 5 + H2O → chondroitin sulfate E (GalNAc4,6diS-GlcA), degradation product 6 + sulfate | compartment l | 3.4.16.5, 3.2.1.35, 3.1.6.4, 3.2.1.23 | CTSA or HYAL2 or HYAL4 or SPAM1 or HYAL1 or GALNS or GLB1 or HYAL3 | -
HMR_7566 | chondroitin sulfate E (GalNAc4,6diS-GlcA), degradation product 6 + H2O → chondroitin sulfate E (GalNAc4,6diS-GlcA), degradation product 7 + N-acetylgalactosamine | compartment l | 3.2.1.52 | HEXB or HEXD or HEXA | -
HMR_7559 | chondroitin sulfate E (GalNAc4,6diS-GlcA), free chain + 3 H2O → chondroitin sulfate E (GalNAc4,6diS-GlcA), degradation product 3 + N-acetylgalactosamine + 2 sulfate | compartment l | 3.2.1.35, 3.2.1.52 | HEXB or HYAL2 or HYAL4 or SPAM1 or HYAL1 or HEXD or HYAL3 or HEXA | -

Genes: ARSB, HEXB, HYAL2, HYAL4, SPAM1, HYAL1, HEXD, HYAL3, HEXA, KL, GUSB, IDS, IDUA, CTSA, GALNS, GLB1, NEU1

Subsystem: Chondroitin sulfate degradation